A KEGG organism pathway
Organism: Streptomyces sp. CA-256286 (Prokaryotes > Bacteria > Actinomycetota > Streptomyces)
Genes are placed on KEGG's reference pathway by orthology. The organism may not use every step.
Only part of this genome's gene assignments is listed here.

[Reactions]
* Propanoyl-CoA <=> Propenoyl-CoA. Propanoyl-CoA + Oxygen <=> Propenoyl-CoA + Hydrogen peroxide (R12356, EC 1.3.3.6). Catalysed by acyl-CoA oxidase: JHY03_06080.
* Propenoyl-CoA <=> 3-Hydroxypropionyl-CoA. 3-Hydroxypropionyl-CoA <=> Propenoyl-CoA + H2O (R03045, EC 4.2.1.17). Catalysed by enoyl-CoA hydratase: JHY03_50660, JHY03_59450; 3-hydroxyacyl-CoA dehydrogenase / enoyl-CoA hydratase / 3-hydroxybutyryl-CoA epimerase: JHY03_61940.
* 3-Oxopropanoate => Acetyl-CoA. 3-Oxopropanoate + CoA + NAD+ <=> Acetyl-CoA + CO2 + NADH + H+ (R00705, EC 1.2.1.18, 1.2.1.27). Catalysed by malonate-semialdehyde dehydrogenase (acetylating) / methylmalonate-semialdehyde dehydrogenase: mmsA_1 (JHY03_22240), mmsA_2 (JHY03_59490).
* 3-Oxopropanoate => Acetyl-CoA. 3-Oxopropanoate + CoA + NADP+ <=> Acetyl-CoA + CO2 + NADPH + H+ (R00706, EC 1.2.1.18). Catalysed by malonate-semialdehyde dehydrogenase (acetylating) / methylmalonate-semialdehyde dehydrogenase: mmsA_1, mmsA_2.
* Propanoyl-CoA => (S)-Methylmalonyl-CoA. ATP + Propanoyl-CoA + HCO3- <=> ADP + Orthophosphate + (S)-Methylmalonyl-CoA (R01859, EC 6.4.1.3). Catalysed by acetyl-CoA/propionyl-CoA/long-chain acyl-CoA carboxylase, biotin carboxylase, biotin carboxyl carrier protein: JHY03_45490.
* (Z)-But-2-ene-1,2,3-tricarboxylate <=> (2S,3R)-3-Hydroxybutane-1,2,3-tricarboxylate. (2S,3R)-3-Hydroxybutane-1,2,3-tricarboxylate <=> (Z)-But-2-ene-1,2,3-tricarboxylate + H2O (R04425, EC 4.2.1.99). Catalysed by aconitate hydratase A / 2-methylisocitrate dehydratase: acnA (JHY03_56550).
* (2S,3R)-3-Hydroxybutane-1,2,3-tricarboxylate <=> Succinate. (2S,3R)-3-Hydroxybutane-1,2,3-tricarboxylate <=> Pyruvate + Succinate (R00409, EC 4.1.3.30). Catalysed by methylisocitrate lyase: prpB (JHY03_59420).
* Propanoyl-CoA <=> Propionyladenylate. Propionyladenylate + CoA <=> AMP + Propanoyl-CoA (R00926, EC 6.2.1.1). Catalysed by acetyl-CoA synthetase: acs (JHY03_30860).
* Propionyladenylate <=> Propanoate. ATP + Propanoate <=> Diphosphate + Propionyladenylate (R01354, EC 6.2.1.1). Catalysed by acetyl-CoA synthetase: acs.
* Propanoate <=> Propanoyl-CoA. ATP + Propanoate + CoA <=> ADP + Orthophosphate + Propanoyl-CoA (R00920, EC 6.2.1.13). Catalysed by acetate---CoA ligase (ADP-forming): JHY03_41210.
* Thiamin diphosphate + 2-Oxobutanoate => 2-(alpha-Hydroxypropyl)thiamine diphosphate. 2-Oxobutanoate + Thiamin diphosphate <=> 2-(alpha-Hydroxypropyl)thiamine diphosphate + CO2 (R10996, EC 1.2.4.4). Catalysed by 2-oxoisovalerate dehydrogenase E1 component subunit alpha: pdhA_1 (JHY03_33530), pdhA_2 (JHY03_33700); 2-oxoisovalerate dehydrogenase E1 component subunit beta: JHY03_33520.
* 2-(alpha-Hydroxypropyl)thiamine diphosphate + Enzyme N6-(lipoyl)lysine <=> Enzyme N6-(S-propyldihydrolipoyl)lysine + Thiamin diphosphate (R10997, EC 1.2.4.4). Catalysed by 2-oxoisovalerate dehydrogenase E1 component subunit alpha: pdhA_1, pdhA_2; 2-oxoisovalerate dehydrogenase E1 component subunit beta: JHY03_33520.
* Enzyme N6-(S-propyldihydrolipoyl)lysine => Enzyme N6-(dihydrolipoyl)lysine + Propanoyl-CoA. Propanoyl-CoA + Enzyme N6-(dihydrolipoyl)lysine <=> CoA + Enzyme N6-(S-propyldihydrolipoyl)lysine (R10998, EC 2.3.1.168). Catalysed by 2-oxoisovalerate dehydrogenase E2 component (dihydrolipoyl transacylase): JHY03_33510.
* Enzyme N6-(dihydrolipoyl)lysine => Enzyme N6-(lipoyl)lysine. Enzyme N6-(dihydrolipoyl)lysine + NAD+ <=> Enzyme N6-(lipoyl)lysine + NADH + H+ (R07618, EC 1.8.1.4). Catalysed by dihydrolipoyl dehydrogenase: lpdA (JHY03_16570).
* Propanoate <=> Propanoyl phosphate. ATP + Propanoate <=> ADP + Propanoyl phosphate (R01353, EC 2.7.2.1). Catalysed by acetate kinase: ackA (JHY03_68830).
* beta-Alanine <=> 3-Oxopropanoate. beta-Alanine + 2-Oxoglutarate <=> 3-Oxopropanoate + L-Glutamate (R00908, EC 2.6.1.19). Catalysed by 4-aminobutyrate aminotransferase / (S)-3-amino-2-methylpropionate transaminase / 5-aminovalerate transaminase: gabT (JHY03_53340).
* Acetyl-CoA => Malonyl-CoA. ATP + Acetyl-CoA + HCO3- <=> ADP + Orthophosphate + Malonyl-CoA (R00742, EC 6.4.1.2). Catalysed by acetyl-CoA/propionyl-CoA/long-chain acyl-CoA carboxylase, biotin carboxylase, biotin carboxyl carrier protein: JHY03_45490.
* (S)-Methylmalonate semialdehyde => Propanoyl-CoA. (S)-Methylmalonate semialdehyde + CoA + NAD+ <=> Propanoyl-CoA + CO2 + NADH + H+ (R00935, EC 1.2.1.27). Catalysed by malonate-semialdehyde dehydrogenase (acetylating) / methylmalonate-semialdehyde dehydrogenase: mmsA_1, mmsA_2.

Name of this pathway: Propanoate metabolism - Streptomyces sp. CA-256286
KEGG pathway stcz00640
Class: Metabolism > Carbohydrate metabolism

[Modules complete in this genome]
* Methylcitrate cycle (M00982)
